Cardiolipin Biosynthesis CL(i-13:0/a-15:0/a-25:0/i-16:0)[rac] (SMP0364423)

Organism: Homo sapiens
Category: Metabolite Pathway / Metabolic

Summary
Cardiolipin (CL) is an important component of the inner mitochondrial membrane where it constitutes about 20% of the total lipid composition. It is essential for the optimal function of numerous enzymes that are involved in mitochondrial energy metabolism (Wikipedia). Cardiolipin biosynthesis occurs mainly in the mitochondria, but there also exists an alternative synthesis route for CDP-diacylglycerol that takes place in the endoplasmic reticulum. This second route may supplement this pathway. All membrane-localized enzymes are coloured dark green in the image. First, dihydroxyacetone phosphate (or glycerone phosphate) from glycolysis is used by the cytosolic enzyme glycerol-3-phosphate dehydrogenase [NAD(+)] to synthesize sn-glycerol 3-phosphate. Second, the mitochondrial outer membrane enzyme glycerol-3-phosphate acyltransferase esterifies an acyl-group to the sn-1 position of sn-glycerol 3-phosphate to form 1-acyl-sn-glycerol 3-phosphate (lysophosphatidic acid or LPA). Third, the enzyme 1-acyl-sn-glycerol-3-phosphate acyltransferase converts LPA into phosphatidic acid (PA or 1,2-diacyl-sn-glycerol 3-phosphate) by esterifying an acyl-group to the sn-2 position of the glycerol backbone. PA is then transferred to the inner mitochondrial membrane to continue cardiolipin synthesis. Fourth, magnesium-dependent phosphatidate cytidylyltransferase catalyzes the conversion of PA into CDP-diacylglycerol. Fifth, CDP-diacylglycerol--glycerol-3-phosphate 3-phosphatidyltransferase synthesizes phosphatidylglycerophosphate (PGP). Sixth, phosphatidylglycerophosphatase and protein-tyrosine phosphatase dephosphorylates PGP to form phosphatidylglycerol (PG). Last, cardiolipin synthase catalyzes the synthesis of cardiolipin by transferring a phosphatidyl group from a second CDP-diacylglycerol to PG. It requires a divalent metal cation cofactor.

Reactions among these elements
1. Dihydroxyacetone phosphate + NADH => Glycerol 3-phosphate + NAD; enzyme: Glycerol-3-phosphate dehydrogenase [NAD(+)], cytoplasmic (GPD1)
2. Isotridecanoyl-CoA + Glycerol 3-phosphate => Coenzyme A + LysoPA(i-13:0/0:0); enzyme: Glycerol-3-phosphate acyltransferase (GPAM)
3. LysoPA(i-13:0/0:0) + Anteisopentadecanoyl-CoA => PA(i-13:0/a-15:0) + Coenzyme A; enzyme: 1-Acyl-sn-glycerol-3-phosphate acyltransferase epsilon (AGPAT5)
4. Cytidine triphosphate + PA(i-13:0/a-15:0) => Pyrophosphate + CDP-DG(i-13:0/a-15:0); enzyme: Phosphatidate cytidylyltransferase 2 (CDS2)
5. CDP-DG(i-13:0/a-15:0) + Glycerol 3-phosphate => PGP(i-13:0/a-15:0) + Cytidine monophosphate; enzyme: CDP-diacylglycerol--glycerol-3-phosphate 3-phosphatidyltransferase, mitochondrial (PGS1)

Proteins
Glycerol-3-phosphate dehydrogenase [NAD(+)], cytoplasmic (GPD1, P21695); 1-Acyl-sn-glycerol-3-phosphate acyltransferase epsilon (AGPAT5, Q9NUQ2); Phosphatidate cytidylyltransferase 2 (CDS2, O95674); CDP-diacylglycerol--glycerol-3-phosphate 3-phosphatidyltransferase, mitochondrial (PGS1, Q32NB8); Phosphatidylglycerophosphatase and protein-tyrosine phosphatase 1 (PTPMT1, Q8WUK0); Cardiolipin synthase (CRLS1, Q9UJA2); Glycerol-3-phosphate acyltransferase

Genes in the diagram
GPAM

Metabolites
Anteisopentadecanoyl-CoA; CDP-DG(a-25:0/i-16:0); CDP-DG(i-13:0/a-15:0); Coenzyme A; Cytidine monophosphate; Cytidine triphosphate; Dihydroxyacetone phosphate; Glycerol 3-phosphate; Hydrogen Ion; Isotridecanoyl-CoA; LysoPA(i-13:0/0:0); NAD; NADH; PA(i-13:0/a-15:0); PG(16:0/16:0); PGP(i-13:0/a-15:0); Phosphate; Pyrophosphate; Water

References
PMID 16678169, PMID 21173190, PMID 22409430, PMID 18238778, PMID 24549054, PMID 7772607, PMID 14702039, PMID 17974005